Ubiquinone and other terpenoid-quinone biosynthesis in Lactobacillus acetotolerans
Subsystem of Lactobacillus acetotolerans strain UBA5511 (Tjmoutinho/Lactobacillus), a genome-scale metabolic model of Lactobacillus acetotolerans. It holds 7 reactions and 1 gene.
The model file names no subsystems; reactions are grouped by the subsystem or pathway that their identifiers have in BiGG, VMH, KEGG or MetaCyc, so a group may be only a fragment of its pathway.

1. L-Tyrosine:2-oxoglutarate aminotransferase (rxn00527_c), EC 2.6.1.1, 2.6.1.5, 2.6.1.57
   2-Oxoglutarate + L-Tyrosine ⇌ L-Glutamate + p-hydroxyphenylpyruvate  (cytosol)
   Genes: 1600_._23_._peg_._740

2. all-trans-octaprenyl-diphosphate:4-hydroxybenzoate 3-octaprenyltransferase (rxn03893_c), EC 2.5.1.-, 2.5.1.39
   4-Hydroxybenzoate + Farnesylfarnesylgeraniol → PPi + H+ + 3-Octaprenyl-4-hydroxybenzoate  (cytosol)

3. 3-octaprenyl-4-hydroxybenzoate carboxy-lyase (rxn03393_c), EC 4.1.1.-
   H+ + 3-Octaprenyl-4-hydroxybenzoate → CO2 + 2-Octaprenylphenol  (cytosol)

4. rxn03397_c, EC 2.1.1.201
   S-Adenosyl-L-methionine + 2-Octaprenyl-6-methoxy-1,4-benzoquinone → S-Adenosyl-homocysteine + H+ + 2-Octaprenyl-3-methyl-6-methoxy-1,4-benzoquinone  (cytosol)

5. 2-Octaprenyl-3-methyl-6-methoxy-1,4-benzoquinone ,NADPH2:oxygen oxidoreductase (rxn04139_c), EC 1.14.13.-
   NADPH + O2 + H+ + 2-Octaprenyl-3-methyl-6-methoxy-1,4-benzoquinone → H2O + NADP + 2-Octaprenyl-3-methyl-5-hydroxy-6-methoxy-1,4-benzoquinone  (cytosol)

6. 3-demethylubiquinone-9 3-o-methyltransferase (rxn11946_c), EC 2.1.1.64
   S-Adenosyl-L-methionine + 2-Octaprenyl-3-methyl-5-hydroxy-6-methoxy-1,4-benzoquinone → S-Adenosyl-homocysteine + H+ + Ubiquinone-8  (cytosol)

7. S-adenosyl-L-methionine:3-(all-trans-octaprenyl)benzene-1,2-diol 2-O-methyltransferase (rxn03395_c), EC 2.1.1.222
   S-Adenosyl-L-methionine + 2-Octaprenyl-6-hydroxyphenol → S-Adenosyl-homocysteine + H+ + 2-Octaprenyl-6-methoxyphenol  (cytosol)